# Isoleucine Degradation (SMP0669615)

Organism: Escherichia coli
Category: Metabolite Pathway / Metabolic
Propagated by homology from SMP0271538

## Summary
Isoleucine degradation is a vital metabolic process that breaks down the essential amino acid isoleucine into intermediates that feed into the tricarboxylic acid (TCA) cycle, facilitating energy production and various biosynthetic pathways. This pathway involves multiple enzymatic steps that convert isoleucine into acetyl-CoA and propionyl-CoA, key molecules for cellular metabolism. These reactions help in generating energy and providing building blocks for the synthesis of other important compounds.